AGORA2 Streptococcus pneumoniae GA02506: Phenylalanine metabolism
Organism: Streptococcus pneumoniae GA02506
11 reactions and 12 genes.

1. 3-deoxy-D-arabino-heptulosonate 7-phosphate synthetase (DDPA), EC 4.1.2.15
   D-Erythrose 4-phosphate + H2O + Phosphoenolpyruvate -> 2-Dehydro-3-deoxy-D-arabino-heptonate 7-phosphate + phosphate  (cytosol)
   Genes: unknown genes and (CN78_RS10655 or CN78_RS10650)
   MetaNetX MNXR1486

2. 3-dehydroquinate synthase (DHQS), EC 4.2.3.4
   2-Dehydro-3-deoxy-D-arabino-heptonate 7-phosphate -> 3-Dehydroquinate + phosphate  (cytosol)
   Genes: CN78_RS09085
   MetaNetX MNXR1594

3. 3-dehydroquinate dehydratase, irreversible (DHQTi), EC 4.2.1.10
   3-Dehydroquinate -> 3-Dehydroshikimate + H2O  (cytosol)
   Genes: CN78_RS09095
   MetaNetX MNXR55233

4. shikimate dehydrogenase (SHK3Dr), EC 1.1.1.25
   3-Dehydroshikimate + H+ + NADPH <-> NADP+ + Shikimate  (cytosol)
   Genes: CN78_RS09090
   MetaNetX MNXR55917

5. shikimate kinase (SHKK), EC 2.7.1.71
   ATP + Shikimate -> ADP + H+ + Shikimate 5-phosphate  (cytosol)
   Genes: 1069626.3.1244_1.peg
   MetaNetX MNXR4842

6. 3-phosphoshikimate 1-carboxyvinyltransferase (PSCVT), EC 2.5.1.19
   Phosphoenolpyruvate + Shikimate 5-phosphate <-> 5-O-(1-Carboxyvinyl)-3-phosphoshikimate + phosphate  (cytosol)
   Genes: 1069626.3.1245_6.peg
   MetaNetX MNXR4464

7. chorismate synthase (CHORS), EC 4.2.3.5
   5-O-(1-Carboxyvinyl)-3-phosphoshikimate -> chorismate + phosphate  (cytosol)
   Genes: 1069626.3.1248_9.peg
   MetaNetX MNXR1160

8. chorismate mutase (CHORM), EC 5.4.99.5
   chorismate -> Prephenate  (cytosol)
   Genes: 1069626.3.1185_10.peg
   MetaNetX MNXR1159

9. L-arogenate:2-oxoglutarate aminotransferase (LARGNAT), EC 2.6.1.57
   L-Arogenate + Oxaloacetate <-> L-aspartate + Prephenate  (cytosol)
   Genes: 1069626.3.1414_21.peg or 1069626.3.21_18.peg
   MetaNetX MNXR8691

10. prephenate dehydratase (PPNDH), EC 4.2.1.51
   H+ + Prephenate -> CO2 + H2O + keto-phenylpyruvate  (cytosol)
   Genes: 1069626.3.1243_13.peg
   MetaNetX MNXR4404

11. Phenylalanine Transaminase (PHETA1), EC 2.6.1.1, 2.6.1.42, 2.6.1.5, 2.6.1.57, 2.6.1.58, 2.6.1.9
   2-Oxoglutarate + L-phenylalanine <-> L-glutamate + keto-phenylpyruvate  (cytosol)
   Genes: 1069626.3.1414_21.peg or 1069626.3.21_18.peg
   Rhea 25155; KEGG R00694; MetaNetX MNXR102631

Genes: 1069626.3.1185_10.peg, 1069626.3.1248_9.peg, CN78_RS10655, CN78_RS10650, CN78_RS09085, CN78_RS09095, 1069626.3.1414_21.peg, 1069626.3.21_18.peg, 1069626.3.1243_13.peg, 1069626.3.1245_6.peg, CN78_RS09090, 1069626.3.1244_1.peg